One subsystem of 671267.0 (lanl/friendlyNets), a genome-scale metabolic model of Phocaeicola sartorii: 7 reactions and 6 genes.
The model file names no subsystems; reactions are grouped by the subsystem or pathway that their identifiers have in BiGG, VMH, KEGG or MetaCyc, so a group may be only a fragment of its pathway.

1. UDP-N-acetylmuramoyl-L-alanyl-D-glutamyl-L-lysine:alanyl-D-alanine, EC 6.3.2.10
   Ala-Ala + UDP-N-acetylmuramoyl-L-alanyl-gamma-D-glutamyl-L-lysine + ATP -> ADP + Phosphate + H+ + UDPMurAc(oyl-L-Ala-D-gamma-Glu-L-Lys-D-Ala-D-Ala)  (cytosol)
   Genes: EOS09946.1 or EOS14993.1

2. UDPMurAc(oyl-L-Ala-D-gamma-Glu-L-Lys-D-Ala-D-Ala):undecaprenyl-phosphate phospho-N-acetylmuramoyl-pentapeptide-transferase, EC 2.7.8.13
   Undecaprenylphosphate + UDPMurAc(oyl-L-Ala-D-gamma-Glu-L-Lys-D-Ala-D-Ala) <-> MurAc(oyl-L-Ala-D-gamma-Glu-L-Lys-D-Ala-D-Ala)-diphospho- undecaprenol + UMP  (cytosol)
   Genes: EOS14710.1

3. UDP-N-acetylmuramoyl-L-alanyl-gamma-D-glutamyl-meso-2,6-diaminopimeloyl-D-alanyl-D-alanine:undecaprenyl-phosphate phospho-N-acetylmuramoyl-pentapeptide-transferase, EC 2.7.8.13
   UDP-N-acetylmuramoyl-L-alanyl-D-glutamyl-6-carboxy-L-lysyl-D-alanyl- D-alanine + Undecaprenylphosphate <-> UMP + Undecaprenyl-diphospho-N-acetylmuramoyl-L-alanyl-D-glutamyl-meso-2-6-diaminopimeloyl-D-alanyl-D-alanine  (cytosol)
   Genes: EOS14710.1

4. UDP-N-acetyl-D-glucosamine:undecaprenyl-diphospho-N-acetylmuramoyl-L-alanyl-gamma-D-glutamyl-meso-2,6-diaminopimeloyl-D-alanyl-D-alanine 4-beta-N-acetylglucosaminlytransferase, EC 2.4.1.227
   UDP-N-acetylglucosamine + Undecaprenyl-diphospho-N-acetylmuramoyl-L-alanyl-D-glutamyl-meso-2-6-diaminopimeloyl-D-alanyl-D-alanine <-> Undecaprenyl-diphospho-N-acetylmuramoyl--N-acetylglucosamine-L-ala-D-glu-meso-2-6-diaminopimeloyl-D-ala-D-ala + UDP  (cytosol)
   Genes: EOS14707.1

5. UDP-N-acetyl-D-glucosamine:N-acetyl-alpha-D-muramyl(oyl-L-Ala-gamma-D-Glu-L-Lys-D-Ala-D-Ala)-diphosphoundecaprenol 4-beta-N-acetylglucosaminlytransferase, EC 2.4.1.227
   UDP-N-acetylglucosamine + MurAc(oyl-L-Ala-D-gamma-Glu-L-Lys-D-Ala-D-Ala)-diphospho- undecaprenol <-> UDP + Undecaprenyl-diphospho-N-acetylmuramoyl-(N-acetylglucosamine)-L-alanyl-gamma-D-glutamyl-L-lysyl-D-alanyl-D-alanine  (cytosol)
   Genes: EOS14707.1

6. Undecaprenyl-diphospho-N-acetylmuramoyl-(N-acetylglucosamine)-L-alanyl-gamma-D-glutamyl-L-lysyl-D-alanyl-D-alanine:ammonia ligase (ADP-forming), EC 6.3.5.-
   Undecaprenyl-diphospho-N-acetylmuramoyl-(N-acetylglucosamine)-L-alanyl-gamma-D-glutamyl-L-lysyl-D-alanyl-D-alanine + ATP + NH3 -> Undecaprenyl-diphospho-N-acetylmuramoyl-(N-acetylglucosamine)-L-alanyl-D-isoglutaminyl-L-lysyl-D-alanyl-D-alanine + ADP + Phosphate + H+  (cytosol)
   Genes: EOS10365.1

7. Undecaprenyl-diphosphate phosphohydrolase, EC 3.6.1.27
   Bactoprenyl diphosphate + H2O -> Phosphate + 2 H+ + Undecaprenylphosphate  (cytosol)
   Genes: EOS15112.1

Genes: EOS14707.1, EOS14710.1, EOS10365.1, EOS09946.1, EOS14993.1, EOS15112.1

Subsystem: Peptidoglycan biosynthesis